A KEGG organism pathway
Organism: Pectobacterium carotovorum subsp. carotovorum PCC21 (Prokaryotes > Bacteria > Enterobacteria > Pectobacterium) (part 6 of 9)
Projected from a reference pathway through KEGG orthologs, so not all of it need apply to this organism.

## Further reactions
2-Oxoglutarate <=> L-Glutamate. L-Glutamate + NADP+ + H2O <=> 2-Oxoglutarate + Ammonia + NADPH + H+ (R00248, EC 1.4.1.13, 1.4.1.4). Catalysed by glutamate dehydrogenase (NADP+): PCC21_000360; glutamate synthase (NADPH) large chain: PCC21_003130; glutamate synthase (NADPH) small chain: PCC21_003120.
trans-Anhydromevalonate 5-phosphate <=> Isopentenyl phosphate. trans-Anhydromevalonate 5-phosphate <=> Isopentenyl phosphate + CO2 (R12895, EC 4.1.1.126). Catalysed by flavin prenyltransferase: PCC21_028610.
5-Oxopentanoate <=> Glutarate. 5-Oxopentanoate + NAD+ + H2O <=> Glutarate + NADH + H+ (R02401, EC 1.2.1.20). Catalysed by succinate-semialdehyde dehydrogenase / glutarate-semialdehyde dehydrogenase: PCC21_002740, PCC21_023100.
L-Lysine <=> D-Lysine (R00460, EC 5.1.1.10). Catalysed by amino-acid racemase: PCC21_011950.
(R)-2-Hydroxyglutarate <=> 2-Oxoglutarate (R13036, EC 1.1.-.-). Catalysed by (R)-2-hydroxyglutarate dehydrogenase: PCC21_025620.
2-Phosphoglycolate <=> Glycolate. 2-Phosphoglycolate + H2O <=> Glycolate + Orthophosphate (R01334, EC 3.1.3.18). Catalysed by phosphoglycolate phosphatase: PCC21_038710.
Hydroxypyruvate <=> D-Glycerate. D-Glycerate + NADP+ <=> Hydroxypyruvate + NADPH + H+ (R01392, EC 1.1.1.79, 1.1.1.81). Catalysed by glyoxylate/hydroxypyruvate/2-ketogluconate reductase: PCC21_000690.
Uridine <=> alpha-D-Ribose 1-phosphate. Uridine + Orthophosphate <=> Uracil + alpha-D-Ribose 1-phosphate (R01876, EC 2.4.2.2, 2.4.2.3). Catalysed by uridine phosphorylase: PCC21_001710; purine/pyrimidine-nucleoside phosphorylase: PCC21_010320.
D-Xylulose <=> D-Xylulose 5-phosphate. ATP + D-Xylulose <=> ADP + D-Xylulose 5-phosphate (R01639, EC 2.7.1.17). Catalysed by xylulokinase: PCC21_000860, PCC21_027860.
Cob(II)yrinate a,c diamide <=> Adenosyl cobyrinate a,c diamide. 2 ATP + 2 Cob(II)yrinate a,c diamide + [Reduced NADPH---hemoprotein reductase] <=> 2 Triphosphate + 2 Adenosyl cobyrinate a,c diamide + [Oxidized NADPH---hemoprotein reductase] (R12184, EC 2.5.1.17). Catalysed by cob(I)alamin adenosyltransferase: PCC21_020690.
5-Carboxy-2-pentenoyl-CoA <=> (3S)-3-Hydroxyadipyl-CoA. 5-Carboxy-2-pentenoyl-CoA + H2O <=> (3S)-3-Hydroxyadipyl-CoA (R06942, EC 4.2.1.17). Catalysed by 3-hydroxyacyl-CoA dehydrogenase / enoyl-CoA hydratase / 3-hydroxybutyryl-CoA epimerase: PCC21_028900; 3-hydroxyacyl-CoA dehydrogenase / enoyl-CoA hydratase / 3-hydroxybutyryl-CoA epimerase / enoyl-CoA isomerase: PCC21_001940.
(3S)-3-Hydroxyadipyl-CoA <=> 3-Oxoadipyl-CoA. (3S)-3-Hydroxyadipyl-CoA + NAD+ <=> 3-Oxoadipyl-CoA + NADH + H+ (R06941, EC 1.1.1.35). Catalysed by 3-hydroxyacyl-CoA dehydrogenase / enoyl-CoA hydratase / 3-hydroxybutyryl-CoA epimerase: PCC21_028900; 3-hydroxyacyl-CoA dehydrogenase / enoyl-CoA hydratase / 3-hydroxybutyryl-CoA epimerase / enoyl-CoA isomerase: PCC21_001940.
3-Oxoadipyl-CoA <=> Succinyl-CoA. Succinyl-CoA + Acetyl-CoA <=> CoA + 3-Oxoadipyl-CoA (R00829, EC 2.3.1.16). Catalysed by acetyl-CoA acyltransferase: PCC21_001930, PCC21_028910.
Coproporphyrin III <=> Fe-coproporphyrin III. Fe-coproporphyrin III + 2 H+ <=> Coproporphyrin III + Fe2+ (R11329, EC 4.99.1.9). Catalysed by protoporphyrin/coproporphyrin ferrochelatase: PCC21_011140.
L-Leucine <=> 4-Methyl-2-oxopentanoate. L-Leucine + 2-Oxoglutarate <=> 4-Methyl-2-oxopentanoate + L-Glutamate (R01090, EC 2.6.1.42). Catalysed by branched-chain amino acid aminotransferase: PCC21_027620, PCC21_040100.
Oxaloacetate <=> L-Aspartate. L-Aspartate + 2-Oxoglutarate <=> Oxaloacetate + L-Glutamate (R00355, EC 2.6.1.1). Catalysed by aspartate aminotransferase: PCC21_017900.
Pyruvate <=> L-Alanine. L-Alanine + 2-Oxoglutarate <=> Pyruvate + L-Glutamate (R00258, EC 2.6.1.2). Catalysed by alanine-synthesizing transaminase: PCC21_028420.
N-Acetyl-L-citrulline <=> L-Citrulline. N-Acetyl-L-citrulline + H2O <=> Acetate + L-Citrulline (R09107, EC 3.5.1.16). Catalysed by acetylornithine deacetylase: PCC21_001770.
Anthraniloyl-CoA <=> 2-Methylquinolin-4-ol. Anthraniloyl-CoA + 2 Malonyl-CoA <=> 2-Methylquinolin-4-ol + 3 CO2 + 3 CoA (R12049, EC 2.3.1.-). Catalysed by acyl carrier protein: PCC21_026110.
Indoleglycerol phosphate <=> Indole. Indoleglycerol phosphate <=> Indole + D-Glyceraldehyde 3-phosphate (R02340, EC 4.2.1.20). Catalysed by tryptophan synthase alpha chain: PCC21_020600; tryptophan synthase beta chain: PCC21_020610.
Acetate <=> Acetyl-CoA. ATP + Acetate + CoA <=> AMP + Diphosphate + Acetyl-CoA (R00235, EC 6.2.1.1). Catalysed by acetyl-CoA synthetase: PCC21_007190.
CO2 <=> Formate. CO2 + Hydrogen <=> Formate (R12754, EC 1.17.98.5). Catalysed by formate dehydrogenase (hydrogenase) / hydrogen-dependent carbon dioxide reductase: PCC21_014090.
5,10-Methylenetetrahydrofolate <=> 5-Methyltetrahydrofolate. 5-Methyltetrahydrofolate + NAD+ <=> 5,10-Methylenetetrahydrofolate + NADH + H+ (R07168, EC 1.5.1.54). Catalysed by methylenetetrahydrofolate reductase (NADH): PCC21_040270.
Cadaverine <=> 5-Aminopentanal. Cadaverine + 2-Oxoglutarate <=> 5-Aminopentanal + L-Glutamate (R12214, EC 2.6.1.82). Catalysed by putrescine aminotransferase: PCC21_014340.
5-Aminopentanal <=> 5-Aminopentanoate. 5-Aminopentanal + NAD+ + H2O <=> 5-Aminopentanoate + NADH + H+ (R12215, EC 1.2.1.19). Catalysed by aminobutyraldehyde dehydrogenase: PCC21_014330.
Phosphoenolpyruvate <=> 3-Phosphonopyruvate (R00661, EC 5.4.2.9). Catalysed by phosphoenolpyruvate phosphomutase: PCC21_005010.
3-Phosphonopyruvate <=> Phosphonoacetaldehyde. 3-Phosphonopyruvate <=> Phosphonoacetaldehyde + CO2 (R04053, EC 4.1.1.82). Catalysed by phosphonopyruvate decarboxylase: PCC21_005020.
Thiamin monophosphate <=> Thiamine. Thiamin monophosphate + H2O <=> Thiamine + Orthophosphate (R02135, EC 3.1.3.1, 3.1.3.100). Catalysed by alkaline phosphatase: PCC21_039120; ribosome biogenesis GTPase / thiamine phosphate phosphatase: PCC21_037420.
(S)-Allantoin <=> Allantoate. (S)-Allantoin + H2O <=> Allantoate (R02425, EC 3.5.2.5). Catalysed by allantoinase: PCC21_006900.
L-Threonine <=> 2-Oxobutanoate. L-Threonine <=> 2-Oxobutanoate + Ammonia (R00996, EC 4.3.1.19). Catalysed by threonine dehydratase: PCC21_014760, PCC21_040080.
7,8-Dihydroneopterin 3'-triphosphate <=> 6-Pyruvoyltetrahydropterin. 7,8-Dihydroneopterin 3'-triphosphate <=> 6-Pyruvoyltetrahydropterin + Triphosphate (R04286, EC 4.2.3.12). Catalysed by 6-pyruvoyltetrahydropterin/6-carboxytetrahydropterin synthase: PCC21_033780.
Ammonia <=> L-Glutamine. ATP + L-Glutamate + Ammonia <=> ADP + Orthophosphate + L-Glutamine (R00253, EC 6.3.1.2). Catalysed by glutamine synthetase: PCC21_000160.
(2R)-3-Sulfolactate <=> 3-Sulfopyruvate. (2R)-3-Sulfolactate + NAD+ <=> 3-Sulfopyruvate + NADH + H+ (R07136, EC 1.1.1.37). Catalysed by malate dehydrogenase: PCC21_005780.
L-Aspartate 4-semialdehyde <=> L-2,4-Diaminobutanoate. L-Glutamate + L-Aspartate 4-semialdehyde <=> 2-Oxoglutarate + L-2,4-Diaminobutanoate (R06977, EC 2.6.1.76). Catalysed by diaminobutyrate-2-oxoglutarate transaminase: PCC21_021200.
3-Oxopropanoate <=> Acetyl-CoA. 3-Oxopropanoate + CoA + NAD+ <=> Acetyl-CoA + CO2 + NADH + H+ (R00705, EC 1.2.1.18, 1.2.1.27). Catalysed by malonate-semialdehyde dehydrogenase (acetylating) / methylmalonate-semialdehyde dehydrogenase: PCC21_013630.
3-Oxopropanoate <=> Acetyl-CoA. 3-Oxopropanoate + CoA + NADP+ <=> Acetyl-CoA + CO2 + NADPH + H+ (R00706, EC 1.2.1.18). Catalysed by malonate-semialdehyde dehydrogenase (acetylating) / methylmalonate-semialdehyde dehydrogenase: PCC21_013630.
O-Phospho-L-homoserine <=> L-Threonine. O-Phospho-L-homoserine + H2O <=> L-Threonine + Orthophosphate (R01466, EC 4.2.3.1). Catalysed by threonine synthase: PCC21_036620.
Reduced FMN <=> FMN. Reduced FMN + NAD+ <=> FMN + NADH + H+ (R05705, EC 1.5.1.39, 1.5.1.41). Catalysed by NAD(P)H-flavin reductase: PCC21_001920; FMN reductase [NAD(P)H]: PCC21_003520.
5-Carboxymethyl-2-hydroxymuconate <=> 5-Carboxy-2-oxohept-3-enedioate (R04379, EC 5.3.3.10). Catalysed by 5-carboxymethyl-2-hydroxymuconate isomerase: PCC21_032820.
Ascorbate <=> L-Ascorbate 6-phosphate. Protein N(pi)-phospho-L-histidine + Ascorbate <=> Protein histidine + L-Ascorbate 6-phosphate (R07671, EC 2.7.1.194). Catalysed by ascorbate PTS system EIIA or EIIAB component: PCC21_020130, PCC21_035380; ascorbate PTS system EIIB component: PCC21_020160, PCC21_035390; ascorbate PTS system EIIC component: PCC21_020150, PCC21_035400.
L-Ribulose 5-phosphate <=> D-Xylulose 5-phosphate (R05850, EC 5.1.3.4). Catalysed by L-ribulose-5-phosphate 4-epimerase: PCC21_024600.
1-Dephospho-KDO2-lipid A <=> 1-PEtN-KDO2-lipid A. Phosphatidylethanolamine + 1-Dephospho-KDO2-lipid A <=> Diacylglycerol + 1-PEtN-KDO2-lipid A (R12202, EC 2.7.8.43). Catalysed by lipid A ethanolaminephosphotransferase: PCC21_038230.
Uracil <=> (Z)-3-Ureidoacrylate peracid. Uracil + Reduced FMN + Oxygen <=> (Z)-3-Ureidoacrylate peracid + FMN (R09936, EC 1.14.99.46). Catalysed by flavin reductase: PCC21_022240.
L-Serine <=> Pyruvate. L-Serine <=> Pyruvate + Ammonia (R00220, EC 4.3.1.17, 4.3.1.19). Catalysed by L-serine dehydratase: PCC21_019900, PCC21_029780; threonine dehydratase: PCC21_014760, PCC21_040080.
8-Amino-7-(carboxyamino)nonanoate <=> Dethiobiotin. 8-Amino-7-(carboxyamino)nonanoate + ATP <=> Dethiobiotin + ADP + Orthophosphate (R12934, EC 6.3.3.3). Catalysed by dethiobiotin synthetase: PCC21_015300, PCC21_021020.
Decaprenol phosphate + UDP-N-acetyl-D-glucosamine <=> GlcNAc-pyrophosphoryldecaprenol. UDP-N-acetyl-D-glucosamine + Decaprenol phosphate <=> UMP + GlcNAc-pyrophosphoryldecaprenol (R12075, EC 2.7.8.35). Catalysed by UDP-GlcNAc:undecaprenyl-phosphate/decaprenyl-phosphate GlcNAc-1-phosphate transferase: PCC21_013260, PCC21_039890.
1D-myo-Inositol 3-phosphate <=> myo-Inositol. 1D-myo-Inositol 3-phosphate + H2O <=> myo-Inositol + Orthophosphate (R01187, EC 3.1.3.25). Catalysed by myo-inositol-1(or 4)-monophosphatase: PCC21_030710.
L-Arginine <=> Agmatine. L-Arginine <=> Agmatine + CO2 (R00566, EC 4.1.1.19). Catalysed by arginine decarboxylase: PCC21_036920.
(S)-Malate <=> Pyruvate + CO2. (S)-Malate + NADP+ <=> Pyruvate + CO2 + NADPH + H+ (R00216, EC 1.1.1.40). Catalysed by malate dehydrogenase (oxaloacetate-decarboxylating)(NADP+): PCC21_007760.
sn-Glycerol 3-phosphate <=> 1-Acyl-sn-glycerol 3-phosphate. sn-Glycerol 3-phosphate + Acyl-CoA <=> 1-Acyl-sn-glycerol 3-phosphate + CoA (R00851, EC 2.3.1.15). Catalysed by glycerol-3-phosphate O-acyltransferase: PCC21_005300.
1-Acyl-sn-glycerol 3-phosphate <=> Phosphatidate. Phosphatidate + CoA <=> 1-Acyl-sn-glycerol 3-phosphate + Acyl-CoA (R02241, EC 2.3.1.51). Catalysed by 1-acyl-sn-glycerol-3-phosphate acyltransferase: PCC21_003470.
(S)-1-Pyrroline-5-carboxylate <=> L-Proline. L-Proline + NAD+ <=> (S)-1-Pyrroline-5-carboxylate + NADH + H+ (R01248, EC 1.5.1.2). Catalysed by pyrroline-5-carboxylate reductase: PCC21_034550.
1,6-Anhydro-N-acetyl-beta-muramate <=> N-Acetylmuramic acid 6-phosphate. ATP + 1,6-Anhydro-N-acetyl-beta-muramate + H2O <=> ADP + N-Acetylmuramic acid 6-phosphate (R12755, EC 2.7.1.170). Catalysed by anhydro-N-acetylmuramic acid kinase: PCC21_024870.
Prephenate <=> L-Arogenate. Oxaloacetate + L-Arogenate <=> L-Aspartate + Prephenate (R01731, EC 2.6.1.57). Catalysed by aromatic-amino-acid transaminase: PCC21_034940.
alpha-D-Glucose 6-phosphate <=> D-Glucose 1-phosphate. D-Glucose 1-phosphate <=> alpha-D-Glucose 6-phosphate (R00959, EC 5.4.2.2). Catalysed by phosphoglucomutase: PCC21_012430.
L-Ornithine <=> D-Ornithine (R00672, EC 5.1.1.10). Catalysed by amino-acid racemase: PCC21_011950.
D-Ornithine + Citrate <=> N5-Citryl-D-ornithine. D-Ornithine + Citrate + ATP <=> N5-Citryl-D-ornithine + AMP + Diphosphate (R12353, EC 6.3.2.58). Catalysed by D-ornithine---citrate ligase: PCC21_038990.
L-Arogenate <=> L-Phenylalanine. L-Arogenate <=> L-Phenylalanine + H2O + CO2 (R00691, EC 4.2.1.51). Catalysed by chorismate mutase / prephenate dehydratase: PCC21_031820.
N-Acetyl-D-glucosamine <=> N-Acetyl-D-glucosamine 6-phosphate. ATP + N-Acetyl-D-glucosamine <=> ADP + N-Acetyl-D-glucosamine 6-phosphate (R01201, EC 2.7.1.59). Catalysed by N-acetylglucosamine kinase: PCC21_025850.
L-Ornithine <=> Putrescine. L-Ornithine <=> Putrescine + CO2 (R00670, EC 4.1.1.17). Catalysed by ornithine decarboxylase: PCC21_008940.
Nitrite <=> Ammonia. Ammonia + 3 NADP+ + 2 H2O <=> Nitrite + 3 NADPH + 3 H+ (R00789, EC 1.7.1.4). Catalysed by nitrite reductase [NAD(P)H]: PCC21_027980.
Hexadecanoic acid <=> Palmitoyl-CoA. ATP + Hexadecanoic acid + CoA <=> AMP + Palmitoyl-CoA + Diphosphate (R01280, EC 6.2.1.3). Catalysed by long-chain-fatty-acid---CoA ligase: PCC21_019980, PCC21_036010.
Ubiquinone + NADH + H+ => Ubiquinol + NAD+. Ubiquinone + NADH + H+ + 4 H+ <=> Ubiquinol + NAD+ + 4 H+ (R11945, EC 7.1.1.2). Catalysed by NADH-quinone oxidoreductase subunit A: PCC21_028400; NADH-quinone oxidoreductase subunit B: PCC21_028390; NADH-quinone oxidoreductase subunit E: PCC21_028370; NADH-quinone oxidoreductase subunit F: PCC21_028360; NADH-quinone oxidoreductase subunit G: PCC21_028350; NADH-quinone oxidoreductase subunit H: PCC21_028340; NADH-quinone oxidoreductase subunit I: PCC21_028330; NADH-quinone oxidoreductase subunit J: PCC21_028320; NADH-quinone oxidoreductase subunit K: PCC21_028310; NADH-quinone oxidoreductase subunit L: PCC21_028300; NADH-quinone oxidoreductase subunit M: PCC21_028290; NADH-quinone oxidoreductase subunit N: PCC21_028280; NADH-quinone oxidoreductase subunit C/D: PCC21_028380.
D-Ribose 5-phosphate <=> 5-Phospho-alpha-D-ribose 1-diphosphate. ATP + D-Ribose 5-phosphate <=> AMP + 5-Phospho-alpha-D-ribose 1-diphosphate (R01049, EC 2.7.6.1). Catalysed by ribose-phosphate pyrophosphokinase: PCC21_021600.
2-Oxoadipate <=> Glutaryl-CoA. 2-Oxoadipate + CoA + NAD+ <=> Glutaryl-CoA + CO2 + NADH + H+ (R01933, EC 1.2.1.-). Catalysed by dihydrolipoyl dehydrogenase: PCC21_035580; 2-oxoglutarate dehydrogenase E2 component (dihydrolipoamide succinyltransferase): PCC21_012700.
6-Deoxy-6-sulfo-D-fructose 1-phosphate <=> (2S)-3-Sulfolactaldehyde. 6-Deoxy-6-sulfo-D-fructose 1-phosphate <=> Glycerone phosphate + (2S)-3-Sulfolactaldehyde (R10760, EC 4.1.2.57). Catalysed by sulfofructosephosphate aldolase: PCC21_020110.
Malonyl-[acyl-carrier protein] + Hexadecanoyl-[acp] <=> 3-Oxostearoyl-[acp]. Hexadecanoyl-[acp] + Malonyl-[acyl-carrier protein] <=> 3-Oxostearoyl-[acp] + Acyl-carrier protein + CO2 (R07762, EC 2.3.1.179, 2.3.1.41). Catalysed by 3-oxoacyl-[acyl-carrier-protein] synthase I: PCC21_028750; 3-oxoacyl-[acyl-carrier-protein] synthase II: PCC21_026100.
3-Oxostearoyl-[acp] <=> (3R)-3-Hydroxyoctadecanoyl-[acyl-carrier protein]. 3-Oxostearoyl-[acp] + NADPH + H+ <=> (3R)-3-Hydroxyoctadecanoyl-[acyl-carrier protein] + NADP+ (R07763, EC 1.1.1.100). Catalysed by 3-oxoacyl-[acyl-carrier protein] reductase: PCC21_026120.
(3R)-3-Hydroxyoctadecanoyl-[acyl-carrier protein] <=> (2E)-Octadecenoyl-[acp]. (3R)-3-Hydroxyoctadecanoyl-[acyl-carrier protein] <=> (2E)-Octadecenoyl-[acp] + H2O (R07764, EC 2.3.1.-, 4.2.1.-). Catalysed by 3-hydroxyacyl-[acyl-carrier-protein] dehydratase: PCC21_009850.
(2E)-Octadecenoyl-[acp] <=> Octadecanoyl-[acyl-carrier protein]. (2E)-Octadecenoyl-[acp] + NADH + H+ <=> Octadecanoyl-[acyl-carrier protein] + NAD+ (R07765, EC 1.3.1.9). Catalysed by enoyl-[acyl-carrier protein] reductase I: PCC21_024480.
Octanoic acid <=> [Lipoyl-carrier protein E2]-N6-octanoyl-L-lysine. ATP + Octanoic acid + Lipoyl-carrier protein E2 <=> [Lipoyl-carrier protein E2]-N6-octanoyl-L-lysine + AMP + Diphosphate (R12429, EC 6.3.1.20). Catalysed by lipoate---protein ligase: PCC21_025760.
Retinol <=> Retinal. Retinol + NAD+ <=> Retinal + NADH + H+ (R02124, EC 1.1.1.1). Catalysed by S-(hydroxymethyl)glutathione dehydrogenase / alcohol dehydrogenase: PCC21_016730.
CoA <=> Acyl-carrier protein. CoA + Apo-[acyl-carrier protein] <=> Adenosine 3',5'-bisphosphate + Acyl-carrier protein (R01625, EC 2.7.8.7). Catalysed by holo-[acyl-carrier protein] synthase: PCC21_031050; enterobactin synthetase component D / holo-[acyl-carrier protein] synthase: PCC21_004900.
Acyl-carrier protein <=> Pantetheine 4'-phosphate. Acyl-carrier protein + H2O <=> Pantetheine 4'-phosphate + Apo-[acyl-carrier protein] (R01623, EC 3.1.4.14). Catalysed by acyl carrier protein phosphodiesterase: PCC21_010500.
Pantetheine 4'-phosphate <=> Dephospho-CoA. Dephospho-CoA + H2O <=> Pantetheine 4'-phosphate + AMP (R03036, EC 3.6.1.9). Catalysed by nucleoside triphosphate diphosphatase: PCC21_033920.
(S)-3-Hydroxybutanoyl-CoA <=> (R)-3-Hydroxybutanoyl-CoA (R03276, EC 5.1.2.3). Catalysed by 3-hydroxyacyl-CoA dehydrogenase / enoyl-CoA hydratase / 3-hydroxybutyryl-CoA epimerase: PCC21_028900; 3-hydroxyacyl-CoA dehydrogenase / enoyl-CoA hydratase / 3-hydroxybutyryl-CoA epimerase / enoyl-CoA isomerase: PCC21_001940.
3-Oxopropanoate <=> beta-Alanine. beta-Alanine + 2-Oxoglutarate <=> 3-Oxopropanoate + L-Glutamate (R00908, EC 2.6.1.19). Catalysed by 4-aminobutyrate aminotransferase: PCC21_023110.
Propanoyl-CoA <=> Propanoyl phosphate. Propanoyl-CoA + Orthophosphate <=> Propanoyl phosphate + CoA (R00921, EC 2.3.1.8). Catalysed by phosphate acetyltransferase: PCC21_028490.
Propanoyl-CoA <=> 2-Methylacetoacetyl-CoA. Propanoyl-CoA + Acetyl-CoA <=> CoA + 2-Methylacetoacetyl-CoA (R00927, EC 2.3.1.16). Catalysed by acetyl-CoA acyltransferase: PCC21_001930, PCC21_028910.
2,5-Dichloro-4-oxohex-2-enedioate <=> 2,5-Dichloro-carboxymethylenebut-2-en-4-olide. 2,5-Dichloro-carboxymethylenebut-2-en-4-olide + H2O <=> 2,5-Dichloro-4-oxohex-2-enedioate (R06835, EC 3.1.1.45). Catalysed by carboxymethylenebutenolidase: PCC21_001700.
Fumarate <=> L-Aspartate. L-Aspartate <=> Fumarate + Ammonia (R00490, EC 4.3.1.1). Catalysed by aspartate ammonia-lyase: PCC21_004310, PCC21_005240.
L-Glutamate <=> L-Glutamine. L-Glutamine + H2O <=> L-Glutamate + Ammonia (R00256, EC 6.3.5.5). Catalysed by carbamoyl-phosphate synthase large subunit: PCC21_036430; carbamoyl-phosphate synthase small subunit: PCC21_036440.
2-Oxoglutaramate <=> 2-Oxoglutarate. 2-Oxoglutaramate + H2O <=> 2-Oxoglutarate + Ammonia (R00269, EC 3.5.1.3). Catalysed by omega-amidase: PCC21_033080.
L-Glutamate <=> D-Glutamate (R00260, EC 5.1.1.3). Catalysed by glutamate racemase: PCC21_040200.
2-Oxoglutarate <=> L-Glutamate. 2 L-Glutamate + NADP+ <=> L-Glutamine + 2-Oxoglutarate + NADPH + H+ (R00114, EC 1.4.1.13). Catalysed by glutamate synthase (NADPH) large chain: PCC21_003130; glutamate synthase (NADPH) small chain: PCC21_003120.
L-Glutamate <=> (S)-1-Pyrroline-5-carboxylate. (S)-1-Pyrroline-5-carboxylate + NAD+ + 2 H2O <=> L-Glutamate + NADH + H+ (R00707, EC 1.2.1.88). Catalysed by RHH-type transcriptional regulator, proline utilization regulon repressor / proline dehydrogenase / delta 1-pyrroline-5-carboxylate dehydrogenase: PCC21_039960.
2-Hydroxy-3-oxopropanoate <=> 2-Dehydro-3-deoxy-D-glucarate. 2-Hydroxy-3-oxopropanoate + Pyruvate <=> 2-Dehydro-3-deoxy-D-glucarate (R03277, EC 4.1.2.20). Catalysed by 2-dehydro-3-deoxyglucarate aldolase: PCC21_033980.
Glyoxylate <=> Glycolate. Glycolate + NADP+ <=> Glyoxylate + NADPH + H+ (R00465, EC 1.1.1.79). Catalysed by glyoxylate/hydroxypyruvate/2-ketogluconate reductase: PCC21_000690.
(4R)-4-Hydroxy-2-oxoglutarate <=> L-erythro-4-Hydroxyglutamate. L-erythro-4-Hydroxyglutamate + 2-Oxoglutarate <=> (4R)-4-Hydroxy-2-oxoglutarate + L-Glutamate (R05052, EC 2.6.1.1). Catalysed by aspartate aminotransferase: PCC21_017900.
L-erythro-4-Hydroxyglutamate <=> L-1-Pyrroline-3-hydroxy-5-carboxylate. L-1-Pyrroline-3-hydroxy-5-carboxylate + NAD+ + 2 H2O <=> L-erythro-4-Hydroxyglutamate + NADH + H+ (R04444, EC 1.2.1.88). Catalysed by RHH-type transcriptional regulator, proline utilization regulon repressor / proline dehydrogenase / delta 1-pyrroline-5-carboxylate dehydrogenase: PCC21_039960.
L-erythro-4-Hydroxyglutamate <=> L-1-Pyrroline-3-hydroxy-5-carboxylate. L-1-Pyrroline-3-hydroxy-5-carboxylate + NADP+ + 2 H2O <=> L-erythro-4-Hydroxyglutamate + NADPH + H+ (R04445, EC 1.2.1.88). Catalysed by RHH-type transcriptional regulator, proline utilization regulon repressor / proline dehydrogenase / delta 1-pyrroline-5-carboxylate dehydrogenase: PCC21_039960.
L-erythro-4-Hydroxyglutamate <=> L-4-Hydroxyglutamate semialdehyde. L-erythro-4-Hydroxyglutamate + NADH + H+ <=> L-4-Hydroxyglutamate semialdehyde + NAD+ + H2O (R05051, EC 1.2.1.88). Catalysed by RHH-type transcriptional regulator, proline utilization regulon repressor / proline dehydrogenase / delta 1-pyrroline-5-carboxylate dehydrogenase: PCC21_039960.
(4R)-4-Hydroxy-2-oxoglutarate <=> L-erythro-4-Hydroxyglutamate. D-Aspartate + (4R)-4-Hydroxy-2-oxoglutarate <=> Oxaloacetate + L-erythro-4-Hydroxyglutamate (R05053, EC 2.6.1.21). Catalysed by D-alanine transaminase: PCC21_029410.
Glycolaldehyde <=> Glycolate. Glycolaldehyde + NAD+ + H2O <=> Glycolate + NADH + H+ (R01333, EC 1.2.1.21). Catalysed by lactaldehyde dehydrogenase / glycolaldehyde dehydrogenase: PCC21_001110.
Pyridoxine <=> Pyridoxine phosphate. ATP + Pyridoxine <=> ADP + Pyridoxine phosphate (R01909, EC 2.7.1.35). Catalysed by pyridoxine kinase: PCC21_024830.
Glycine <=> L-2-Amino-3-oxobutanoic acid. Acetyl-CoA + Glycine <=> CoA + L-2-Amino-3-oxobutanoic acid (R00371, EC 2.3.1.29). Catalysed by glycine C-acetyltransferase: PCC21_001560.
L-Threonine <=> L-2-Amino-3-oxobutanoic acid. L-Threonine + NAD+ <=> L-2-Amino-3-oxobutanoic acid + NADH + H+ (R01465, EC 1.1.1.103). Catalysed by threonine 3-dehydrogenase: PCC21_001570.
Ammonia <=> Hydroxylamine. Ammonia + NAD+ + H2O <=> Hydroxylamine + NADH + H+ (R00143, EC 1.7.99.1). Catalysed by hydroxylamine reductase: PCC21_017110.
Carbamoyl phosphate + Oxamate <=> Oxalureate. Carbamoyl phosphate + Oxamate <=> Orthophosphate + Oxalureate (R02937, EC 2.1.3.5). Catalysed by oxamate carbamoyltransferase: PCC21_033180.
L-Aspartate <=> D-Aspartate (R00491, EC 5.1.1.13). Catalysed by aspartate racemase: PCC21_014040.
Pyruvate <=> (S)-Lactate. (S)-Lactate + 2 Ferricytochrome c <=> Pyruvate + 2 Ferrocytochrome c + 2 H+ (R00196, EC 1.1.2.3). Catalysed by L-lactate dehydrogenase (cytochrome): PCC21_001120.
Acetate <=> Acetyl adenylate. ATP + Acetate <=> Diphosphate + Acetyl adenylate (R00316, EC 6.2.1.1). Catalysed by acetyl-CoA synthetase: PCC21_007190.
Acetyl adenylate <=> Acetyl-CoA. Acetyl adenylate + CoA <=> AMP + Acetyl-CoA (R00236, EC 6.2.1.1). Catalysed by acetyl-CoA synthetase: PCC21_007190.
Acetaldehyde <=> Acetate. Acetaldehyde + NADP+ + H2O <=> Acetate + NADPH + H+ (R00711, EC 1.2.1.-). Catalysed by aldehyde dehydrogenase: PCC21_000840.
Methylphosphonate <=> alpha-D-Ribose 1-methylphosphonate 5-triphosphate. ATP + Methylphosphonate <=> alpha-D-Ribose 1-methylphosphonate 5-triphosphate + Adenine (R10185, EC 2.7.8.37). Catalysed by alpha-D-ribose 1-methylphosphonate 5-triphosphate synthase subunit PhnL: PCC21_005090, PCC21_009170; alpha-D-ribose 1-methylphosphonate 5-triphosphate synthase subunit PhnI: PCC21_005060, PCC21_009140; alpha-D-ribose 1-methylphosphonate 5-triphosphate synthase subunit PhnH: PCC21_005050, PCC21_009130; alpha-D-ribose 1-methylphosphonate 5-triphosphate synthase subunit PhnG: PCC21_005040, PCC21_009120.
alpha-D-Ribose 1-methylphosphonate 5-triphosphate <=> alpha-D-Ribose 1-methylphosphonate 5-phosphate. alpha-D-Ribose 1-methylphosphonate 5-triphosphate + H2O <=> alpha-D-Ribose 1-methylphosphonate 5-phosphate + Diphosphate (R10186, EC 3.6.1.63). Catalysed by alpha-D-ribose 1-methylphosphonate 5-triphosphate diphosphatase: PCC21_005100, PCC21_009180.
alpha-D-Ribose 1-methylphosphonate 5-phosphate <=> alpha-D-Ribose 1,2-cyclic phosphate 5-phosphate. alpha-D-Ribose 1-methylphosphonate 5-phosphate + S-Adenosyl-L-methionine + Reduced acceptor <=> alpha-D-Ribose 1,2-cyclic phosphate 5-phosphate + Methane + L-Methionine + 5'-Deoxyadenosine + Acceptor (R10204, EC 4.7.1.1). Catalysed by alpha-D-ribose 1-methylphosphonate 5-phosphate C-P lyase: PCC21_005070, PCC21_009150.
alpha-D-Ribose 1,2-cyclic phosphate 5-phosphate <=> D-Ribose 1,5-bisphosphate. alpha-D-Ribose 1,2-cyclic phosphate 5-phosphate + H2O <=> D-Ribose 1,5-bisphosphate (R10205, EC 3.1.4.55). Catalysed by phosphoribosyl 1,2-cyclic phosphate phosphodiesterase: PCC21_005120.
D-Ribose 1,5-bisphosphate <=> 5-Phospho-alpha-D-ribose 1-diphosphate. D-Ribose 1,5-bisphosphate + ATP <=> 5-Phospho-alpha-D-ribose 1-diphosphate + ADP (R06836, EC 2.7.4.23). Catalysed by ribose 1,5-bisphosphokinase: PCC21_005110.
Methylglyoxal <=> Pyruvate. Methylglyoxal + NAD+ + H2O <=> Pyruvate + NADH + H+ (R00203, EC 1.2.1.22). Catalysed by lactaldehyde dehydrogenase / glycolaldehyde dehydrogenase: PCC21_001110.
Acetyl phosphate <=> Acetate. Acetyl phosphate + H2O <=> Acetate + Orthophosphate (R00317, EC 3.6.1.7). Catalysed by acylphosphatase: PCC21_026440.
Pyruvate <=> Acetyl-CoA. Acetyl-CoA + Formate <=> CoA + Pyruvate (R00212, EC 2.3.1.54). Catalysed by formate C-acetyltransferase: PCC21_017360.
Pyruvate <=> (R)-Lactate. (R)-Lactate + NAD+ <=> Pyruvate + NADH + H+ (R00704, EC 1.1.1.28). Catalysed by D-lactate dehydrogenase: PCC21_023620.
Pyruvate <=> L-Cysteine. L-Cysteine + H2O <=> Hydrogen sulfide + Pyruvate + Ammonia (R00782, EC 4.4.1.13). Catalysed by cysteine-S-conjugate beta-lyase: PCC21_003560.
L-Cystine <=> Thiocysteine. L-Cystine + H2O <=> Pyruvate + Ammonia + Thiocysteine (R02408, EC 4.4.1.13). Catalysed by cysteine-S-conjugate beta-lyase: PCC21_003560.
L-Cysteate <=> 3-Sulfopyruvate. L-Cysteate + 2-Oxoglutarate <=> 3-Sulfopyruvate + L-Glutamate (R02433, EC 2.6.1.1). Catalysed by aspartate aminotransferase: PCC21_017900.
Pyruvate <=> D-Alanine. D-Alanine + 2-Oxoglutarate <=> Pyruvate + D-Glutamate (R01148, EC 2.6.1.21). Catalysed by D-alanine transaminase: PCC21_029410.
D-Alanine <=> D-Alanyl-D-alanine. ATP + 2 D-Alanine <=> ADP + Orthophosphate + D-Alanyl-D-alanine (R01150, EC 6.3.2.4). Catalysed by D-alanine-D-alanine ligase: PCC21_035850.
D-Alanine <=> O-D-Alanyl-poly(ribitol phosphate). ATP + D-Alanine + Poly(ribitol phosphate) <=> AMP + Diphosphate + O-D-Alanyl-poly(ribitol phosphate) (R02718, EC 6.1.1.13). Catalysed by D-alanine--poly(phosphoribitol) ligase subunit 1: PCC21_029480; D-alanine--poly(phosphoribitol) ligase subunit 2: PCC21_029470.
Pyruvate <=> D-Alanine. D-Amino acid + Pyruvate <=> 2-Oxo acid + D-Alanine (R01344, EC 2.6.1.21). Catalysed by D-alanine transaminase: PCC21_029410.
Pyruvate <=> Mercaptopyruvate. Mercaptopyruvate + Thioredoxin <=> Hydrogen sulfide + Pyruvate + Thioredoxin disulfide (R03105, EC 2.8.1.2). Catalysed by thiosulfate/3-mercaptopyruvate sulfurtransferase: PCC21_030580.
L-Cysteine <=> D-Cysteine (R00903, EC 5.1.1.10). Catalysed by amino-acid racemase: PCC21_011950.
3-Sulfinylpyruvate <=> 3-Sulfino-L-alanine. 3-Sulfino-L-alanine + 2-Oxoglutarate <=> 3-Sulfinylpyruvate + L-Glutamate (R02619, EC 2.6.1.1). Catalysed by aspartate aminotransferase: PCC21_017900.
L-Cysteine + [Enzyme]-cysteine <=> [Enzyme]-S-sulfanylcysteine. [Enzyme]-cysteine + L-Cysteine <=> [Enzyme]-S-sulfanylcysteine + L-Alanine (R07460, EC 2.8.1.7). Catalysed by cysteine desulfurase: PCC21_030680.
Mercaptopyruvate <=> L-Cysteine. L-Cysteine + 2-Oxoglutarate <=> Mercaptopyruvate + Glutamate (R00896, EC 2.6.1.1). Catalysed by aspartate aminotransferase: PCC21_017900.
Methylglyoxal <=> Hydroxyacetone. Methylglyoxal + NADPH + H+ <=> Hydroxyacetone + NADP+ (R02528, EC 1.1.1.-). Catalysed by NADP-dependent alcohol dehydrogenase: PCC21_003510.
Phosphoenolpyruvate <=> Pyruvate. Nucleoside triphosphate + Pyruvate <=> NDP + Phosphoenolpyruvate (R02320, EC 2.7.1.40). Catalysed by pyruvate kinase: PCC21_018370, PCC21_025500.
Oxaloacetate <=> L-Aspartate. L-Aspartate + H2O + Oxygen <=> Oxaloacetate + Ammonia + Hydrogen peroxide (R00357, EC 1.4.3.16). Catalysed by L-aspartate oxidase: PCC21_031160.
Glyoxylate <=> Glycolate. Glycolate + NAD+ <=> Glyoxylate + NADH + H+ (R00717, EC 1.1.1.29). Catalysed by glycerate dehydrogenase: PCC21_016650.
2-Oxoglutarate <=> Succinyl-CoA. 2-Oxoglutarate + CoA + NAD+ <=> Succinyl-CoA + CO2 + NADH + H+ (R08549, EC 1.2.1.105). Catalysed by 2-oxoglutarate dehydrogenase E1 component: PCC21_012690; dihydrolipoyl dehydrogenase: PCC21_035580; 2-oxoglutarate dehydrogenase E2 component (dihydrolipoamide succinyltransferase): PCC21_012700.

The pathway described above: Metabolic pathways - Pectobacterium carotovorum subsp. carotovorum PCC21
KEGG pathway pcc01100
